MegaModel for ASV00011 from 11 GCFs (ModelSEED/ProjectNotebooks): Pentose phosphate pathway
Organism: an organism or community that the file does not name
15 reactions and 15 genes.
The model file names no subsystems; reactions are grouped by the subsystem or pathway that their identifiers have in BiGG, VMH, KEGG or MetaCyc, so a group may be only a fragment of its pathway.

- 2-Dehydro-3-deoxy-D-gluconate 6-phosphate <=> Glyceraldehyde 3-phosphate + Pyruvate in the cytosol. 2-dehydro-3-deoxy-D-gluconate-6-phosphate (EC 4.1.2.14), encoded by 746361.3.887_1.peg.
- 2-deoxy-D-ribose 5-phosphate(2-) <=> Glyceraldehyde 3-phosphate + Acetaldehyde in the cytosol. 2-Deoxy-D-ribose-5-phosphate acetaldehyde-lyase (EC 4.1.2.4), encoded by LLNZ_RS05405.
- alpha-D-Ribose 5-phosphate + D-xylulose 5-phosphate(2-) <=> Glyceraldehyde 3-phosphate + Sedoheptulose 7-phosphate in the cytosol. Transketolase (EC 2.2.1.1), encoded by 746361.3.891_42.peg.
- D-Erythrose 4-phosphate + D-xylulose 5-phosphate(2-) <=> D-Fructose 6-phosphate + Glyceraldehyde 3-phosphate in the cytosol. Transketolase (EC 2.2.1.1), encoded by 746361.3.891_42.peg.
- Sedoheptulose 7-phosphate + ATP => ADP + H+ + Sedoheptulose 1,7-bisphosphate in the cytosol. ATPSedoheptulose 7-phosphate 1-phosphotransferase (EC 2.7.1.11), encoded by LLNZ_RS05695.
- Sedoheptulose 1,7-bisphosphate <=> Dihydroxyacetone phosphate + D-Erythrose 4-phosphate in the cytosol. Sedoheptulose 1,7-bisphosphate D-glyceraldehyde-3-phosphate-lyase (EC 4.1.2.13), encoded by LLNZ_RS10820.
- D-Glucose 6-phosphate + NADP+ => 6-phospho-D-glucono-1,5-lactone + H+ + NADPH in the cytosol. glucose 6-phosphate dehydrogenase, encoded by 746361.3.2579_46.peg.
- beta-D-glucose 6-phosphate + NADP+ <=> 6-phospho-D-glucono-1,5-lactone + H+ + NADPH in the cytosol. beta-D-Glucose-6-phosphateNADP+ 1-oxoreductase (EC 1.1.1.49), encoded by 746361.3.2579_46.peg.
- 6-phospho-D-glucono-1,5-lactone + H2O => 6-Phospho-D-gluconate + H+ in the cytosol. 6-Phosphogluconolactonase (EC 3.1.1.31), encoded by 746361.3.2510_32.peg.
- 6-Phospho-D-gluconate + NADP+ => CO2 + NADPH + D-ribulose 5-phosphate(2-) in the cytosol. Phosphogluconate Dehydrogenase (EC 1.1.1.351, 1.1.1.44), encoded by 746361.3.2548_18.peg or 746361.3.600_18.peg.
- D-ribulose 5-phosphate(2-) <=> D-xylulose 5-phosphate(2-) in the cytosol. Ribulose 5-Phosphate 3-Epimerase (EC 5.1.3.1), encoded by LLNZ_RS10985 or LLNZ_RS04890.
- phosphate + D-xylulose 5-phosphate(2-) => Acetyl phosphate + Glyceraldehyde 3-phosphate + H2O in the cytosol. D-Xylulose 5-phosphate D-glyceraldehyde-3-phosphate-lyase (EC 4.1.2.22), encoded by OUA_RS0107165.
- alpha-D-Ribose 5-phosphate <=> D-ribulose 5-phosphate(2-) in the cytosol. Ribose-5-Phosphate Isomerase (EC 5.3.1.6), encoded by 746361.3.2592_39.peg.
- D-Glucose 6-phosphate <=> beta-D-glucose 6-phosphate in the cytosol. alpha-D-Glucose 6-phosphate ketol-isomerase (EC 5.3.1.9), encoded by LLNZ_RS12275.
- 2-Deoxy-D-ribose 1-phosphate <=> 2-deoxy-D-ribose 5-phosphate(2-) in the cytosol. 2-Deoxy-D-Ribose 1-Phosphate 1, 5-Phosphomutase Ec:5.4.2.7, encoded by LLNZ_RS08060.

Genes: LLNZ_RS05405, 746361.3.887_1.peg, LLNZ_RS10820, 746361.3.2579_46.peg, LLNZ_RS12275, 746361.3.2548_18.peg, 746361.3.600_18.peg, LLNZ_RS05695, 746361.3.2510_32.peg, LLNZ_RS10985, LLNZ_RS04890, 746361.3.2592_39.peg, 746361.3.891_42.peg, LLNZ_RS08060, OUA_RS0107165